One subsystem of AGORA2 Staphylococcus aureus M0510, a genome-scale metabolic model of Staphylococcus aureus M0510, version 2.01: 190 reactions and 147 genes (part 1 of 2).

1. 2-Oxobutanoate transport via proton symport, reversible
   2-Oxobutanoate [extracellular space] + proton [extracellular space] ⇌ 2-Oxobutanoate [cytosol] + proton [cytosol]

2. Acetaldehyde Reversible Transport
   Acetaldehyde [extracellular space] ⇌ Acetaldehyde [cytosol]

3. N-Acetyl-D-glucosamine transport via PEP:Pyr PTS, EC 2.7.1.69
   N-acetyl-D-glucosamine [extracellular space] + Phosphoenolpyruvate [cytosol] → N-acetyl-D-glucosamine 6-phosphate(2-) [cytosol] + Pyruvate [cytosol]
   Genes: unknown gene and UIE_RS06915 and (UIE_RS10625 or UIE_RS16790) and (UIE_RS10625 or UIE_RS16790)

4. N-acetylneuraminic acid uptake via ABC transporter
   N-acetylneuraminate [extracellular space] + ATP [cytosol] + Water [cytosol] → N-acetylneuraminate [cytosol] + ADP [cytosol] + proton [cytosol] + hydrogenphosphate [cytosol]

5. R acetoin diffusion
   (R)-Acetoin [extracellular space] ⇌ (R)-Acetoin [cytosol]

6. acetate transporter
   Acetate [extracellular space] ⇌ Acetate [cytosol]

7. Adenosine Transport Cnt3
   Adenosine [extracellular space] + proton [extracellular space] ⇌ Adenosine [cytosol] + proton [cytosol]
   Genes: UIE_RS04265

8. 2-oxoglutarate reversible transport via symport
   2-Oxoglutarate [extracellular space] + proton [extracellular space] ⇌ 2-Oxoglutarate [cytosol] + proton [cytosol]
   Genes: UIE_RS15465

9. L-alanyl-L-aspartate transport via ABC system
   L-alanyl-L-aspartate [extracellular space] + ATP [cytosol] + Water [cytosol] → ADP [cytosol] + L-alanyl-L-aspartate [cytosol] + proton [cytosol] + hydrogenphosphate [cytosol]
   Genes: (UIE_RS06475 or UIE_RS06455) or (UIE_RS06445 or UIE_RS06485) or (UIE_RS06470 or UIE_RS06450) or UIE_RS14345 or (UIE_RS16650 or UIE_RS06460 or UIE_RS06465)

10. L-alanyl-L-glutamine transport via ABC system
   L-alanyl-L-glutamine [extracellular space] + ATP [cytosol] + Water [cytosol] → ADP [cytosol] + L-alanyl-L-glutamine [cytosol] + proton [cytosol] + hydrogenphosphate [cytosol]
   Genes: (UIE_RS06475 or UIE_RS06455) or (UIE_RS06445 or UIE_RS06485) or (UIE_RS06450 or UIE_RS06470) or UIE_RS14345 or (UIE_RS06465 or UIE_RS06460 or UIE_RS16650)

11. L-alanyl-L-glutamate transport via ABC system
   L-alanyl-L-glutamate [extracellular space] + ATP [cytosol] + Water [cytosol] → ADP [cytosol] + L-alanyl-L-glutamate [cytosol] + proton [cytosol] + hydrogenphosphate [cytosol]
   Genes: (UIE_RS06455 or UIE_RS06475) or (UIE_RS06485 or UIE_RS06445) or (UIE_RS06470 or UIE_RS06450) or UIE_RS14345 or (UIE_RS06460 or UIE_RS06465 or UIE_RS16650)

12. L-alanylglycine transport via ABC system
   L-alanylglycine [extracellular space] + ATP [cytosol] + Water [cytosol] → ADP [cytosol] + L-alanylglycine [cytosol] + proton [cytosol] + hydrogenphosphate [cytosol]
   Genes: (UIE_RS06455 or UIE_RS06475) or (UIE_RS06485 or UIE_RS06445) or (UIE_RS06450 or UIE_RS06470) or UIE_RS14345 or (UIE_RS06460 or UIE_RS06465 or UIE_RS16650)

13. L-alanyl-L-histidine transport via ABC system
   L-alanyl-L-histidine [extracellular space] + ATP [cytosol] + Water [cytosol] → ADP [cytosol] + L-alanyl-L-histidine [cytosol] + proton [cytosol] + hydrogenphosphate [cytosol]
   Genes: (UIE_RS06455 or UIE_RS06475) or (UIE_RS06445 or UIE_RS06485) or (UIE_RS06470 or UIE_RS06450) or UIE_RS14345 or (UIE_RS06465 or UIE_RS06460 or UIE_RS16650)

14. L-alanyl-L-leucine transport via ABC system
   L-alanyl-L-leucine [extracellular space] + ATP [cytosol] + Water [cytosol] → ADP [cytosol] + L-alanyl-L-leucine [cytosol] + proton [cytosol] + hydrogenphosphate [cytosol]
   Genes: (UIE_RS06475 or UIE_RS06455) or (UIE_RS06445 or UIE_RS06485) or (UIE_RS06470 or UIE_RS06450) or UIE_RS14345 or (UIE_RS06465 or UIE_RS06460 or UIE_RS16650)

15. Transport of Alanine via Pat4
   L-alanine [extracellular space] ⇌ L-alanine [cytosol]
   Genes: 1158533.3.1269.peg or 1158533.3.1988.peg

16. L-alanyl-L-threonine transport via ABC system
   L-alanyl-L-threonine [extracellular space] + ATP [cytosol] + Water [cytosol] → ADP [cytosol] + L-alanyl-L-threonine [cytosol] + proton [cytosol] + hydrogenphosphate [cytosol]
   Genes: (UIE_RS06455 or UIE_RS06475) or (UIE_RS06485 or UIE_RS06445) or (UIE_RS06450 or UIE_RS06470) or UIE_RS14345 or (UIE_RS06460 or UIE_RS06465 or UIE_RS16650)

17. L-alanine transport in via proton symport
   L-alanine [extracellular space] + proton [extracellular space] → L-alanine [cytosol] + proton [cytosol]
   Genes: UIE_RS08505

18. Alanine-Sodium Symporter
   L-alanine [extracellular space] + Sodium [extracellular space] → L-alanine [cytosol] + Sodium [cytosol]
   Genes: UIE_RS06570

19. arbutin transport via PEP:Pyr PTS
   Arbutin [extracellular space] + Phosphoenolpyruvate [cytosol] → Arbutin 6-phosphate [cytosol] + Pyruvate [cytosol]
   Genes: UIE_RS06915 and unknown genes

20. L-arabinose transport via ABC system, EC 3.6.3.17
   L-arabinose [extracellular space] + ATP [cytosol] + Water [cytosol] → ADP [cytosol] + L-arabinose [cytosol] + proton [cytosol] + hydrogenphosphate [cytosol]
   Genes: UIE_RS16535

21. L-arginine transport via ABC system, EC 3.6.3.21
   L-arginine [extracellular space] + ATP [cytosol] + Water [cytosol] → ADP [cytosol] + L-arginine [cytosol] + proton [cytosol] + hydrogenphosphate [cytosol]
   Genes: 1158533.3.1431_30.peg

22. Y+Lat2 Utilized Transport
   L-arginine [extracellular space] + Ornithine [cytosol] ⇌ L-arginine [cytosol] + Ornithine [extracellular space]
   Genes: 1158533.3.2182.peg or 1158533.3.2320.peg or 1158533.3.676.peg

23. arsenobetaine transport in via ABC system
   Arsenobetaine [extracellular space] + ATP [cytosol] + Water [cytosol] → ADP [cytosol] + Arsenobetaine [cytosol] + proton [cytosol] + hydrogenphosphate [cytosol]
   Genes: unknown genes and UIE_RS05255

24. arsenobetaine transport in via proton symport
   Arsenobetaine [extracellular space] + proton [extracellular space] ⇌ Arsenobetaine [cytosol] + proton [cytosol]
   Genes: UIE_RS12985 or UIE_RS08470

25. arsenite transport via diffusion
   arsenite [extracellular space] ⇌ arsenite [cytosol]
   Genes: UIE_RS10850

26. Arsenate transport via permease
   arsenate [extracellular space] ⇌ arsenate [cytosol]
   Genes: UIE_RS10850

27. L-aspartate reversible transport via proton symport
   L-aspartate [extracellular space] + proton [extracellular space] ⇌ L-aspartate [cytosol] + proton [cytosol]
   Genes: UIE_RS13935

28. Biotin transport via ABC system
   ATP [cytosol] + Biotin [extracellular space] + Water [cytosol] → ADP [cytosol] + Biotin [cytosol] + proton [cytosol] + hydrogenphosphate [cytosol]

29. Benzamide transport via proton symport
   Benzamide [extracellular space] + proton [extracellular space] ⇌ Benzamide [cytosol] + proton [cytosol]

30. beta-glucuronidase reaction product export Benzoate
   benzoate [cytosol] → benzoate [extracellular space]

31. Calcium transport via proton antiport, irreversible
   calcium(2+) [extracellular space] + proton [cytosol] → calcium(2+) [cytosol] + proton [extracellular space]

32. cadmium transport out via ABC system, EC 3.6.3.3, 3.6.3.46
   ATP [cytosol] + Cadmium [cytosol] + Water [cytosol] → ADP [cytosol] + Cadmium [extracellular space] + proton [cytosol] + hydrogenphosphate [cytosol]
   Genes: UIE_RS14785

33. L-cysteinylglycine transport via ABC system
   ATP [cytosol] + L-cysteinylglycine [extracellular space] + Water [cytosol] → ADP [cytosol] + L-cysteinylglycine [cytosol] + proton [cytosol] + hydrogenphosphate [cytosol]
   Genes: (UIE_RS06475 or UIE_RS06455) or (UIE_RS06485 or UIE_RS06445) or (UIE_RS06470 or UIE_RS06450) or UIE_RS14345 or (UIE_RS16650 or UIE_RS06465 or UIE_RS06460)

34. choline transport via ABC system
   ATP [cytosol] + Choline [extracellular space] + Water [cytosol] → ADP [cytosol] + Choline [cytosol] + proton [cytosol] + hydrogenphosphate [cytosol]
   Genes: (UIE_RS14250 and UIE_RS14245 and UIE_RS14255 and UIE_RS14240) or UIE_RS05260

35. choline transport via proton symport, reversible
   Choline [extracellular space] + proton [extracellular space] ⇌ Choline [cytosol] + proton [cytosol]
   Genes: UIE_RS15070

36. Choline ABC transport
   ATP [cytosol] + Choline sulfate [extracellular space] + Water [cytosol] → ADP [cytosol] + Choline sulfate [cytosol] + proton [cytosol] + hydrogenphosphate [cytosol]
   Genes: UIE_RS14255 and UIE_RS14240 and UIE_RS14250 and UIE_RS14245

37. CO2 Transporter via Diffusion
   Carbon dioxide [extracellular space] ⇌ Carbon dioxide [cytosol]

38. cobalt transport in/out via permease (no H+)
   Co2+ [cytosol] ⇌ Co2+ [extracellular space]
   Genes: UIE_RS13905 or UIE_RS13755

39. L-carnitine transport via ABC system
   ATP [cytosol] + L-Carnitine [extracellular space] + Water [cytosol] → ADP [cytosol] + L-Carnitine [cytosol] + proton [cytosol] + hydrogenphosphate [cytosol]
   Genes: UIE_RS14255 and UIE_RS14240 and UIE_RS14250 and UIE_RS14245

40. Crotono-betaine ABC transport
   ATP [cytosol] + crotonobetaine [extracellular space] + Water [cytosol] → ADP [cytosol] + crotonobetaine [cytosol] + proton [cytosol] + hydrogenphosphate [cytosol]
   Genes: UIE_RS05255 and unknown genes

41. L-cysteine transport via ABC system, EC 3.6.3.21
   ATP [cytosol] + L-cysteine [extracellular space] + Water [cytosol] → ADP [cytosol] + L-cysteine [cytosol] + proton [cytosol] + hydrogenphosphate [cytosol]
   Genes: UIE_RS14085

42. cytidine transport in via proton symport
   Cytidine [extracellular space] + proton [extracellular space] → Cytidine [cytosol] + proton [cytosol]
   Genes: UIE_RS04265

43. Cytidine Transport in via Sodium Symport
   Cytidine [extracellular space] + Sodium [extracellular space] → Cytidine [cytosol] + Sodium [cytosol]
   Genes: UIE_RS17020

44. diacetyl transport out via proton antiport
   Diacetyl [cytosol] + proton [extracellular space] → Diacetyl [extracellular space] + proton [cytosol]

45. deoxyadenosine transport in via proton symport reversible
   2-deoxyadenosine [extracellular space] + proton [extracellular space] ⇌ 2-deoxyadenosine [cytosol] + proton [cytosol]
   Genes: unknown gene and UIE_RS04265

46. D-Alanine Transport via Proton Symport
   D-alanine [extracellular space] + proton [extracellular space] ⇌ D-alanine [cytosol] + proton [cytosol]
   Genes: (UIE_RS10455 or UIE_RS14205) or UIE_RS08505 or ((UIE_RS10455 or UIE_RS14205) and unknown gene)

47. deoxycytidine transport in via proton symport reversible
   Deoxycytidine [extracellular space] + proton [extracellular space] ⇌ Deoxycytidine [cytosol] + proton [cytosol]
   Genes: UIE_RS04265

48. Gemcitabine (2,2-difluorodeoxycytidine) Purine nucleoside ABC transporter
   ATP [cytosol] + Gemcitabine [extracellular space] + Water [cytosol] → ADP [cytosol] + Gemcitabine [cytosol] + proton [cytosol] + hydrogenphosphate [cytosol]

49. 2,2-Difluorodeoxyuridine export
   2,2-Difluorodeoxyuridine [cytosol] → 2,2-Difluorodeoxyuridine [extracellular space]

50. deoxyguanosine transport in via proton symport
   Deoxyguanosine [extracellular space] + proton [extracellular space] → Deoxyguanosine [cytosol] + proton [cytosol]
   Genes: UIE_RS04265

51. deoxyinosine transport in via proton symport
   Deoxyinosine [extracellular space] + proton [extracellular space] → Deoxyinosine [cytosol] + proton [cytosol]
   Genes: UIE_RS04265

52. Deoxyribose transport via ABC system
   ATP [cytosol] + 2-deoxy-D-ribose [extracellular space] + Water [cytosol] → ADP [cytosol] + 2-deoxy-D-ribose [cytosol] + proton [cytosol] + hydrogenphosphate [cytosol]
   Genes: UIE_RS16810 and unknown genes

53. d_Serine transport via proton symport
   proton [extracellular space] + D-serine [extracellular space] ⇌ proton [cytosol] + D-serine [cytosol]
   Genes: UIE_RS10455 or UIE_RS14205

54. deoxyuridine transport in via proton symport
   Deoxyuridine [extracellular space] + proton [extracellular space] → Deoxyuridine [cytosol] + proton [cytosol]
   Genes: UIE_RS04265

55. D-Lactate Transport via Proton Symport
   proton [extracellular space] + D-lactate [extracellular space] ⇌ proton [cytosol] + D-lactate [cytosol]

56. ethanol reversible transport via proton symport
   Ethanol [extracellular space] + proton [extracellular space] ⇌ Ethanol [cytosol] + proton [cytosol]

57. Fucose 1-phosphate transport via phosphate antiport
   L-Fucose 1-phosphate [extracellular space] + 2 hydrogenphosphate [cytosol] ⇌ L-Fucose 1-phosphate [cytosol] + 2 hydrogenphosphate [extracellular space]
   Genes: UIE_RS16575

58. iron (II) transport via ABC system
   ATP [cytosol] + Fe2+ [extracellular space] + Water [cytosol] → ADP [cytosol] + Fe2+ [cytosol] + proton [cytosol] + hydrogenphosphate [cytosol]
   Genes: UIE_RS14915 or UIE_RS14750

59. iron (III) transport via ABC system, EC 3.6.3.30
   ATP [cytosol] + Fe3+ [extracellular space] + Water [cytosol] → ADP [cytosol] + Fe3+ [cytosol] + proton [cytosol] + hydrogenphosphate [cytosol]

60. iron III transport
   Fe3+ [extracellular space] → Fe3+ [cytosol]
   Genes: UIE_RS17170 and UIE_RS17165

61. Ferrichrome transport via ABC module
   ATP [cytosol] + Ferrichrome [extracellular space] + Water [cytosol] → ADP [cytosol] + Ferrichrome [cytosol] + proton [cytosol] + hydrogenphosphate [cytosol]
   Genes: (UIE_RS05325 and UIE_RS05320 and (UIE_RS05310 or UIE_RS05315)) or unknown genes and UIE_RS04890 and unknown gene) or (UIE_RS12935 and UIE_RS12940) or (UIE_RS12945 or UIE_RS16050 or UIE_RS06690)

62. iron (III) dicitrate transport via ABC system
   ATP [cytosol] + 2 Citrate [extracellular space] + Fe3+ [extracellular space] + Water [cytosol] → ADP [cytosol] + 2 Citrate [cytosol] + Fe3+ [cytosol] + proton [cytosol] + hydrogenphosphate [cytosol]
   Genes: UIE_RS04705

63. Folate Transport by ABCa11
   ATP [cytosol] + Folate [cytosol] + Water [cytosol] → ADP [cytosol] + Folate [extracellular space] + proton [cytosol] + hydrogenphosphate [cytosol]
   Genes: 1158533.3.1774_27.peg

64. formate transport in via proton symport
   Formate [extracellular space] + proton [extracellular space] ⇌ Formate [cytosol] + proton [cytosol]
   Genes: UIE_RS14030 or UIE_RS16980

65. D-fructose transport via PEP:Pyr PTS
   D-Fructose [extracellular space] + Phosphoenolpyruvate [cytosol] → D-Fructose 1-phosphate [cytosol] + Pyruvate [cytosol]
   Genes: UIE_RS05150 and unknown gene and UIE_RS05150 and UIE_RS06915 and UIE_RS05150

66. Glucose-6-phosphate transport via phosphate antiport
   D-Glucose 6-phosphate [extracellular space] + 2 hydrogenphosphate [cytosol] → D-Glucose 6-phosphate [cytosol] + 2 hydrogenphosphate [extracellular space]
   Genes: UIE_RS16575

67. Galactitol transport via PEP:Pyr PTS
   galactitol [extracellular space] + Phosphoenolpyruvate [cytosol] → Galactitol 1-phosphate [cytosol] + Pyruvate [cytosol]
   Genes: UIE_RS16695 and UIE_RS16690 and unknown gene and UIE_RS06915 and UIE_RS16700

68. D-galactose transport via ABC system, EC 3.6.3.17
   ATP [cytosol] + D-Galactose [extracellular space] + Water [cytosol] → ADP [cytosol] + D-Galactose [cytosol] + proton [cytosol] + hydrogenphosphate [cytosol]

69. D-glucosamine transport via PEP:Pyr PTS
   D-Glucosamine [extracellular space] + Phosphoenolpyruvate [cytosol] → D-Glucosamine 6-phosphate [cytosol] + Pyruvate [cytosol]
   Genes: UIE_RS06915 and unknown gene

70. gbbtn[c] ABC transport
   ATP [cytosol] + gamma-butyrobetaine [extracellular space] + Water [cytosol] → ADP [cytosol] + gamma-butyrobetaine [cytosol] + proton [cytosol] + hydrogenphosphate [cytosol]
   Genes: unknown gene and UIE_RS05255 and unknown gene

71. D-gluconate transport via proton symport, reversible
   D-gluconate [extracellular space] + proton [extracellular space] ⇌ D-gluconate [cytosol] + proton [cytosol]
   Genes: UIE_RS14520

72. D-glucose transport via ABC system, EC 3.6.3.17
   ATP [cytosol] + D-glucose [extracellular space] + Water [cytosol] → ADP [cytosol] + D-glucose [cytosol] + proton [cytosol] + hydrogenphosphate [cytosol]
   Genes: UIE_RS16535

73. D-glucose transport via PEP:Pyr PTS
   D-glucose [extracellular space] + Phosphoenolpyruvate [cytosol] → D-Glucose 6-phosphate [cytosol] + Pyruvate [cytosol]
   Genes: ((UIE_RS16415 or UIE_RS14690) and (UIE_RS14690 or UIE_RS16415 or UIE_RS08830) and (UIE_RS14690 or UIE_RS16415)) or ((UIE_RS16415 or UIE_RS08830 or UIE_RS14690) and (UIE_RS14690 or UIE_RS16415) and UIE_RS06915 and unknown gene and (UIE_RS16415 or UIE_RS14690)) or (UIE_RS16675 and UIE_RS16675)

74. L-glutamine transport via ABC system, EC 3.6.3.21
   ATP [cytosol] + L-glutamine [extracellular space] + Water [cytosol] → ADP [cytosol] + L-glutamine [cytosol] + proton [cytosol] + hydrogenphosphate [cytosol]
   Genes: 1158533.3.1430_24.peg

75. L-glutamate transport via ABC system, EC 3.6.3.21
   ATP [cytosol] + L-glutamate [extracellular space] + Water [cytosol] → ADP [cytosol] + L-glutamate [cytosol] + proton [cytosol] + hydrogenphosphate [cytosol]
   Genes: UIE_RS11295

76. L-glutamate transport via proton symport, reversible
   L-glutamate [extracellular space] + proton [extracellular space] ⇌ L-glutamate [cytosol] + proton [cytosol]
   Genes: UIE_RS13935

77. Glycyl-L-asparagine transport via ABC system
   ATP [cytosol] + Glycyl-L-asparagine [extracellular space] + Water [cytosol] → ADP [cytosol] + Glycyl-L-asparagine [cytosol] + proton [cytosol] + hydrogenphosphate [cytosol]
   Genes: (UIE_RS06475 or UIE_RS06455) or (UIE_RS06445 or UIE_RS06485) or (UIE_RS06470 or UIE_RS06450) or UIE_RS14345 or (UIE_RS16650 or UIE_RS06465 or UIE_RS06460)

78. Glycyl-L-aspartate transport via ABC system
   ATP [cytosol] + Glycyl-L-aspartate [extracellular space] + Water [cytosol] → ADP [cytosol] + Glycyl-L-aspartate [cytosol] + proton [cytosol] + hydrogenphosphate [cytosol]
   Genes: (UIE_RS06455 or UIE_RS06475) or (UIE_RS06485 or UIE_RS06445) or (UIE_RS06450 or UIE_RS06470) or UIE_RS14345 or (UIE_RS06465 or UIE_RS06460 or UIE_RS16650)

79. Glycine betaine transport via ABC system
   ATP [cytosol] + glycine betaine [extracellular space] + Water [cytosol] → ADP [cytosol] + glycine betaine [cytosol] + proton [cytosol] + hydrogenphosphate [cytosol]
   Genes: (unknown gene and UIE_RS05255 and unknown gene) or UIE_RS05255

80. Glycine betaine transport via proton symport, reversible
   glycine betaine [extracellular space] + proton [extracellular space] ⇌ glycine betaine [cytosol] + proton [cytosol]
   Genes: UIE_RS12985 or UIE_RS08470

81. glycerol-3-phosphate transport in via proton symport irreversible
   Glycerol 3-phosphate [extracellular space] + proton [extracellular space] → Glycerol 3-phosphate [cytosol] + proton [cytosol]
   Genes: UIE_RS17135

82. Gly-Cys ABC transporter
   ATP [cytosol] + Gly-Cys [extracellular space] + Water [cytosol] → ADP [cytosol] + Gly-Cys [cytosol] + proton [cytosol] + hydrogenphosphate [cytosol]
   Genes: (UIE_RS06475 or UIE_RS06455) or (UIE_RS06485 or UIE_RS06445) or (UIE_RS06450 or UIE_RS06470) or UIE_RS14345 or (UIE_RS06460 or UIE_RS06465 or UIE_RS16650)

83. Glycerol Transport via Channel
   Glycerol [cytosol] ⇌ Glycerol [extracellular space]
   Genes: UIE_RS08215

84. Glycyl-L-glutamine transport via ABC system
   ATP [cytosol] + Glycyl-L-glutamine [extracellular space] + Water [cytosol] → ADP [cytosol] + Glycyl-L-glutamine [cytosol] + proton [cytosol] + hydrogenphosphate [cytosol]
   Genes: (UIE_RS06455 or UIE_RS06475) or (UIE_RS06445 or UIE_RS06485) or (UIE_RS06470 or UIE_RS06450) or UIE_RS14345 or (UIE_RS16650 or UIE_RS06460 or UIE_RS06465)

85. Glycyl-L-glutamate transport via ABC system
   ATP [cytosol] + Glycyl-L-glutamate [extracellular space] + Water [cytosol] → ADP [cytosol] + Glycyl-L-glutamate [cytosol] + proton [cytosol] + hydrogenphosphate [cytosol]
   Genes: (UIE_RS06475 or UIE_RS06455) or (UIE_RS06445 or UIE_RS06485) or (UIE_RS06450 or UIE_RS06470) or UIE_RS14345 or (UIE_RS16650 or UIE_RS06465 or UIE_RS06460)

86. Transport of Glycylleucine by the Apical Pept1 Amino Acid Transporters
   Glycylleucine [extracellular space] + proton [extracellular space] → Glycylleucine [cytosol] + proton [cytosol]
   Genes: (UIE_RS06455 or UIE_RS06475) or (UIE_RS06445 or UIE_RS06485) or (UIE_RS06470 or UIE_RS06450) or UIE_RS14345 or (UIE_RS06465 or UIE_RS06460 or UIE_RS16650)

87. Glycyl-L-methionine transport via ABC system
   ATP [cytosol] + Glycyl-L-methionine [extracellular space] + Water [cytosol] → ADP [cytosol] + Glycyl-L-methionine [cytosol] + proton [cytosol] + hydrogenphosphate [cytosol]
   Genes: (UIE_RS06475 or UIE_RS06455) or (UIE_RS06445 or UIE_RS06485) or (UIE_RS06470 or UIE_RS06450) or UIE_RS14345 or (UIE_RS16650 or UIE_RS06460 or UIE_RS06465)

88. Glycyl-L-phenylalanine transport via ABC system
   ATP [cytosol] + Glycylphenylalanine [extracellular space] + Water [cytosol] → ADP [cytosol] + Glycylphenylalanine [cytosol] + proton [cytosol] + hydrogenphosphate [cytosol]
   Genes: (UIE_RS06455 or UIE_RS06475) or (UIE_RS06445 or UIE_RS06485) or (UIE_RS06450 or UIE_RS06470) or UIE_RS14345 or (UIE_RS16650 or UIE_RS06460 or UIE_RS06465)

Subsystem: Transport, extracellular